dTMP de novo biosynthesis (mitochondrial) in Blautia producta
Subsystem of YL58 (AGStecher/OMM12-Resource), a genome-scale metabolic model of Blautia producta. It holds 8 reactions and 2 genes.

- NAD + Tetrahydrofolate <=> H+ + NADH + Dihydrofolate in the cytosol. 5,6,7,8-Tetrahydrofolate:NAD+ oxidoreductase (EC 1.5.1.3, 1.5.1.4), encoded by QQQ94491_1.
- NADP + Tetrahydrofolate <=> H+ + NADPH + Dihydrofolate in the cytosol. 5,6,7,8-Tetrahydrofolate:NADP+ oxidoreductase (EC 1.5.1.3, 1.5.1.4), encoded by QQQ94491_1.
- NAD + Dihydrofolate <=> H+ + NADH + Folate in the cytosol. Dihydrofolate:NAD+ oxidoreductase (EC 1.5.1.3, 1.5.1.4), encoded by QQQ94491_1.
- H+ + NADPH + Folate => NADP + Dihydrofolate in the cytosol. Dihydrofolate:NADP+ oxidoreductase (EC 1.5.1.3, 1.5.1.4), encoded by QQQ94491_1.
- 2 H+ + 2 NADPH + Folate => 2 NADP + Tetrahydrofolate in the cytosol. 5,6,7,8-tetrahydrofolate:NADP+ oxidoreductase (EC 1.5.1.3, 1.5.1.4), encoded by QQQ94491_1.
- H2O + Glycine + 5-10-Methylenetetrahydrofolate <=> L-Serine + Tetrahydrofolate in the cytosol. 5,10-Methylenetetrahydrofolate:glycine hydroxymethyltransferase (EC 2.1.2.1), encoded by QQQ94768_1.
- L-Serine + H4MPT => H2O + Glycine + 5,10-Methylenetetrahydromethanopterin in the cytosol. 5,10-methylenetetrahydromethanopterin:glycine hydroxymethyltransferase (EC 2.1.2.1), encoded by QQQ94768_1. Closed in the default model.
- 2 H+ + 2 NADH + Folate => 2 NAD + Tetrahydrofolate in the cytosol. 5,6,7,8-Tetrahydrofolate:NAD+ oxidoreductase (EC 1.5.1.3, 1.5.1.4), encoded by QQQ94491_1.

Genes: QQQ94491_1, QQQ94768_1